dTDP-sibirosamine biosynthesis in an organism or community that the file does not name
Subsystem of Leptolyngbya_sp.O-77 (paromita98/RECONSTRUCTION-OF-GENOME-SCALE-METABOLIC-MODEL), a genome-scale metabolic model of an organism or community that the file does not name. It holds 3 reactions and 6 genes.

1. dTTP:alpha-D-glucose-1-phosphate thymidylyltransferase (rxn01675_c0), EC 2.7.7.24
   Glucose-1-phosphate + TTP <-> PPi + dTDPglucose  (cytosol)
   Genes: NZ_AP017367_1_1483647_1484717 or NZ_AP017367_1_4778615_4779688

2. dTDPglucose 4,6-hydro-lyase (rxn01997_c0), EC 4.2.1.46
   dTDPglucose -> H2O + dTDP-4-oxo-6-deoxy-D-glucose  (cytosol)
   Genes: NZ_AP017367_1_1484869_1485894 or NZ_AP017367_1_4779820_4780836

3. dTDP-4-dehydro-6-deoxy-D-glucose 3,5-epimerase (rxn02000_c0), EC 5.1.3.13
   dTDP-4-oxo-6-deoxy-D-glucose <-> dTDP-4-oxo-L-rhamnose  (cytosol)
   Genes: NZ_AP017367_1_1482147_1482686 or NZ_AP017367_1_4777112_4777651

Genes: NZ_AP017367_1_1483647_1484717, NZ_AP017367_1_4778615_4779688, NZ_AP017367_1_1484869_1485894, NZ_AP017367_1_4779820_4780836, NZ_AP017367_1_1482147_1482686, NZ_AP017367_1_4777112_4777651